SRR9206067.asm1 (Gibbons-Lab/2021_microbiome_course_data): Transport, solvent extrusion
Organism: an organism or community that the file does not name
17 reactions and 8 genes.
The model file names no subsystems; reactions are grouped by the subsystem or pathway that their identifiers have in BiGG, VMH, KEGG or MetaCyc, so a group may be only a fragment of its pathway.

reaction | equation | compartment | EC | gene rule | PMID
APCt5: Ampicilin  transport out via proton antiport TtgABC system  cytoplasmexternal | Ampicillin [cytosol] + H+ [periplasm] -> Ampicillin [extracellular space] + H+ [cytosol] | several | - | k141_38_48 or (k141_41_183 and k141_41_184 and k141_54_97) | -
APCt6: Ampicilin  transport out via proton antiport TtgABC system  periplasmexternal | Ampicillin [periplasm] + H+ [periplasm] -> Ampicillin [extracellular space] + H+ [cytosol] | several | - | k141_38_48 or (k141_41_183 and k141_41_184 and k141_54_97) | -
CMt2ex: Chloramphenicol extrusion | Chloramphenicol [cytosol] + H+ [periplasm] -> Chloramphenicol [extracellular space] + H+ [cytosol] | several | - | k141_38_48 or (k141_41_183 and k141_41_184 and k141_54_97) | -
CMtexabc: Chloramphenicol extrusion via ABC system | ATP [cytosol] + Chloramphenicol [cytosol] + H2O [cytosol] -> ADP [cytosol] + Chloramphenicol [extracellular space] + H+ [cytosol] + Phosphate [cytosol] | several | - | k141_15_104 | -
FALDep: Formaldehyde extrusion pump | Formaldehyde [cytosol] + H+ [periplasm] -> Formaldehyde [extracellular space] + H+ [cytosol] | several | - | k141_10_42 and k141_30_19 | -
INDOLEt5: Indole transport out via proton antiport  cytosolexternal | H+ [periplasm] + Indole [cytosol] -> H+ [cytosol] + Indole [extracellular space] | several | - | k141_38_48 or (k141_41_183 and k141_41_184 and k141_54_97) | -
INDOLEt6: Indole transport out via proton antiport  periplasmexternal | H+ [periplasm] + Indole [periplasm] -> H+ [cytosol] + Indole [extracellular space] | several | - | k141_38_48 or (k141_41_183 and k141_41_184 and k141_54_97) | -
MXYLt5: M xylene  transport out via proton antiport  cytosolexternal | H+ [periplasm] + M-Xylene [cytosol] -> H+ [cytosol] + M-Xylene [extracellular space] | several | - | k141_38_48 or (k141_41_183 and k141_41_184 and k141_54_97) | -
MXYLt6: M xylene transport out via proton antiport  periplasmexternal | H+ [periplasm] + M-Xylene [periplasm] -> H+ [cytosol] + M-Xylene [extracellular space] | several | - | k141_38_48 or (k141_41_183 and k141_41_184 and k141_54_97) | -
PEALtabc: Phenylethanol extrusiont via ABC system | ATP [cytosol] + H2O [cytosol] + Phenylethyl alcohol [cytosol] -> ADP [cytosol] + H+ [cytosol] + Phenylethyl alcohol [extracellular space] + Phosphate [cytosol] | several | - | k141_15_104 | -
PXYLt5: P xylene  transport out via proton antiport  cytosolexternal | H+ [periplasm] + P-methyltoluene [cytosol] -> H+ [cytosol] + P-methyltoluene [extracellular space] | several | - | k141_38_48 or (k141_41_183 and k141_41_184 and k141_54_97) | -
PXYLt6: P xylene transport out via proton antiport  periplasmexternal | H+ [periplasm] + P-methyltoluene [periplasm] -> H+ [cytosol] + P-methyltoluene [extracellular space] | several | - | k141_38_48 or (k141_41_183 and k141_41_184 and k141_54_97) | -
TOLt5: Toluene  transport out via proton antiport  cytosolexternal | H+ [periplasm] + Toluene [cytosol] -> H+ [cytosol] + Toluene [extracellular space] | several | - | k141_38_48 or (k141_41_183 and k141_41_184 and k141_54_97) | -
TOLt7: Toluene  transport out via proton antiport  cytosolperiplasm | H+ [periplasm] + Toluene [cytosol] -> H+ [cytosol] + Toluene [periplasm] | several | - | k141_41_165 | -
TOLt6: Toluene transport out via proton antiport  periplasmexternal | H+ [periplasm] + Toluene [periplasm] -> H+ [cytosol] + Toluene [extracellular space] | several | - | k141_38_48 or (k141_41_183 and k141_41_184 and k141_54_97) | -
TTRCYCt5: Tetracycline transport via TtgABC  system | H+ [periplasm] + Tetracycline [cytosol] -> H+ [cytosol] + Tetracycline [extracellular space] | several | - | k141_38_48 or (k141_41_183 and k141_41_184 and k141_54_97) | -
TTRCYCt7pp: Tetracycline Efflux  MSF | H+ [periplasm] + Tetracycline [cytosol] -> H+ [cytosol] + Tetracycline [periplasm] | several | - | k141_41_165 | -

Genes: k141_38_48, k141_41_183, k141_41_184, k141_54_97, k141_15_104, k141_10_42, k141_30_19, k141_41_165